One subsystem of Path2Models BMID000000142005, a genome-scale metabolic model of Myxococcus fulvus (strain ATCC BAA-855 / HW-1): 13 reactions and 16 genes.
The model assigns no subsystems; reactions are grouped by the KEGG pathway of their KEGG reaction, so a group may be only a fragment of its pathway. Arrows are two-way because the pipeline did not curate directions.

reaction | equation | compartment | EC | gene rule | PMID
R07896 | FADH2 + OPC4-trans-2-enoyl-CoA <=> OPC4-CoA + FAD | intracellular | 1.3.3.6 | LILAB_14395 | -
R07895 | CoA + OPC6-3-ketoacyl-CoA <=> acetyl-CoA(4-) + OPC4-CoA | intracellular | 2.3.1.16 | MetaCyc_GJEO_2889_MONOMER or MetaCyc_GJEO_6955_MONOMER | -
R07899 | CoA + OPC4-3-ketoacyl-CoA <=> acetyl-CoA(4-) + jasmonoyl-CoA | intracellular | 2.3.1.16 | MetaCyc_GJEO_2889_MONOMER or MetaCyc_GJEO_6955_MONOMER | -
R07902 | H2O + jasmonoyl-CoA <=> H(+) + CoA + (+)-7-iso-jasmonate | intracellular | 3.1.2.20, 3.2.1.- | MetaCyc_GJEO_5471_MONOMER | -
R07891 | CoA + OPC8-3-ketoacyl-CoA <=> acetyl-CoA(4-) + OPC6-CoA | intracellular | 2.3.1.16 | MetaCyc_GJEO_2889_MONOMER or MetaCyc_GJEO_6955_MONOMER | -
R07892 | FADH2 + OPC6-trans-2-enoyl-CoA <=> OPC6-CoA + FAD | intracellular | 1.3.3.6 | LILAB_14395 | -
R07888 | FADH2 + OPC8-trans-2-enoyl-CoA <=> OPC8-CoA + FAD | intracellular | 1.3.3.6 | LILAB_14395 | -
R07890 | H(+) + NADH(2-) + OPC8-3-ketoacyl-CoA <=> OPC8-3-hydroxyacyl-CoA + NAD(+) | intracellular | 1.1.1.211, 1.1.1.35 | MetaCyc_GJEO_5445_MONOMER or MetaCyc_GJEO_6744_MONOMER or MetaCyc_GJEO_6835_MONOMER | -
R07889 | H2O + OPC8-trans-2-enoyl-CoA <=> OPC8-3-hydroxyacyl-CoA | intracellular | 4.2.1.17, 4.2.1.74 | MetaCyc_GJEO_2116_MONOMER or MetaCyc_GJEO_2284_MONOMER or MetaCyc_GJEO_2688_MONOMER or MetaCyc_GJEO_4235_MONOMER or MetaCyc_GJEO_4251_MONOMER or MetaCyc_GJEO_7109_MONOMER or MetaCyc_GJEO_3396_MONOMER or MetaCyc_GJEO_3584_MONOMER or MetaCyc_GJEO_7069_MONOMER | -
R07894 | H(+) + NADH(2-) + OPC6-3-ketoacyl-CoA <=> OPC6-3-hydroxyacyl-CoA + NAD(+) | intracellular | 1.1.1.211, 1.1.1.35 | MetaCyc_GJEO_5445_MONOMER or MetaCyc_GJEO_6744_MONOMER or MetaCyc_GJEO_6835_MONOMER | -
R07893 | H2O + OPC6-trans-2-enoyl-CoA <=> OPC6-3-hydroxyacyl-CoA | intracellular | 4.2.1.17, 4.2.1.74 | MetaCyc_GJEO_2116_MONOMER or MetaCyc_GJEO_2284_MONOMER or MetaCyc_GJEO_2688_MONOMER or MetaCyc_GJEO_4235_MONOMER or MetaCyc_GJEO_4251_MONOMER or MetaCyc_GJEO_7109_MONOMER or MetaCyc_GJEO_3396_MONOMER or MetaCyc_GJEO_3584_MONOMER or MetaCyc_GJEO_7069_MONOMER | -
R07898 | H(+) + NADH(2-) + OPC4-3-ketoacyl-CoA <=> OPC4-3-hydroxyacyl-CoA + NAD(+) | intracellular | 1.1.1.211, 1.1.1.35 | MetaCyc_GJEO_5445_MONOMER or MetaCyc_GJEO_6744_MONOMER or MetaCyc_GJEO_6835_MONOMER | -
R07897 | H2O + OPC4-trans-2-enoyl-CoA <=> OPC4-3-hydroxyacyl-CoA | intracellular | 4.2.1.17, 4.2.1.74 | MetaCyc_GJEO_2116_MONOMER or MetaCyc_GJEO_2284_MONOMER or MetaCyc_GJEO_2688_MONOMER or MetaCyc_GJEO_4235_MONOMER or MetaCyc_GJEO_4251_MONOMER or MetaCyc_GJEO_7109_MONOMER or MetaCyc_GJEO_3396_MONOMER or MetaCyc_GJEO_3584_MONOMER or MetaCyc_GJEO_7069_MONOMER | -

Subsystem: alpha-Linolenic acid metabolism